One subsystem of 2702.465 (emmamglass/bacterialvaginosis_interactions), a genome-scale metabolic model of Gardnerella vaginalis: 4 reactions and 2 genes.
The model file names no subsystems; reactions are grouped by the subsystem or pathway that their identifiers have in BiGG, VMH, KEGG or MetaCyc, so a group may be only a fragment of its pathway.
Gene identifiers with a prefix, such as gva:HMPREF0424_0607, appear to be sequence matches in KEGG and can belong to other species.

reaction | equation | compartment | EC | gene rule | PMID
D-Lactate Dehydrogenase | NAD + D-Lactate ⇌ NADH + Pyruvate + H+ | cytosol | 1.1.1.28 | - | -
NTP:pyruvate O2-phosphotransferase | NTP + Pyruvate ⇌ NDP + Phosphoenolpyruvate + H+ | cytosol | 2.7.1.40 | gva:HMPREF0424_0607 | -
Phosphoenolpyruvate Carboxylase | H2O + CO2 + Phosphoenolpyruvate ⇌ Phosphate + Oxaloacetate + H+ | cytosol | 4.1.1.31 | gva:HMPREF0424_0018 | -
Acetyl-Coa:Glyoxylate C-Acetyltransferase (Thioester-Hydrolysing, Carboxymethyl-Forming) | Glyoxalate + H2O + Acetyl-CoA → CoA + H+ + L-Malate | cytosol | 2.3.3.9, 4.1.3.2 | - | -

Subsystem: Pyruvate metabolism